Phenylalanine metabolism in Helicobacter pylori 52
Subsystem of AGORA2 Helicobacter pylori 52, a genome-scale metabolic model of Helicobacter pylori 52, version 2.01. It holds 8 reactions and 13 genes.
Reactions are grouped by the subsystem they have in other AGORA2 strains.

1. 3-deoxy-D-arabino-heptulosonate 7-phosphate synthetase, EC 4.1.2.15
   D-Erythrose 4-phosphate + H2O + Phosphoenolpyruvate -> 2-Dehydro-3-deoxy-D-arabino-heptonate 7-phosphate + phosphate  (cytoplasm)
   Genes: unknown genes and HPKB_RS00725

2. 3-dehydroquinate synthase, EC 4.2.3.4
   2-Dehydro-3-deoxy-D-arabino-heptonate 7-phosphate -> 3-Dehydroquinate + phosphate  (cytoplasm)
   Genes: HPKB_RS01485 or WP_001156102.1

3. 3-dehydroquinate dehydratase, irreversible, EC 4.2.1.10
   3-Dehydroquinate -> 3-Dehydroshikimate + H2O  (cytoplasm)
   Genes: HPKB_RS02120 or aroQ [WP_000699289.1]

4. shikimate dehydrogenase, EC 1.1.1.25
   3-Dehydroshikimate + H+ + NADPH <-> NADP+ + Shikimate  (cytoplasm)
   Genes: HPKB_RS06005 or WP_000769635.1

5. shikimate kinase, EC 2.7.1.71
   ATP + Shikimate -> ADP + H+ + Shikimate 5-phosphate  (cytoplasm)
   Genes: HPKB_RS00840 or WP_001216265.1

6. 3-phosphoshikimate 1-carboxyvinyltransferase, EC 2.5.1.19
   Phosphoenolpyruvate + Shikimate 5-phosphate <-> 5-O-(1-Carboxyvinyl)-3-phosphoshikimate + phosphate  (cytoplasm)
   Genes: HPKB_RS04995

7. chorismate synthase, EC 4.2.3.5
   5-O-(1-Carboxyvinyl)-3-phosphoshikimate -> chorismate + phosphate  (cytoplasm)
   Genes: HPKB_RS03470 or WP_001094052.1

8. chorismate mutase, EC 5.4.99.5
   chorismate -> Prephenate  (cytoplasm)
   Genes: WP_001171450.1